Selenocompound metabolism - Mycolicibacterium gilvum Spyr1
KEGG pathway msp00450
Organism: Mycolicibacterium gilvum Spyr1 (Prokaryotes > Bacteria > Actinomycetota > Mycolicibacterium)
Derived from the reference map by orthology, which does not show that the pathway is active here.
Class: Metabolism > Metabolism of other amino acids

## Reactions
L-Selenocysteine => L-Alanine + Hydrogen selenide. L-Selenocysteine + Reduced acceptor <=> Hydrogen selenide + L-Alanine + Acceptor (R03599, EC 4.4.1.16). Catalysed by cysteine desulfurase / selenocysteine lyase: Mspyr1_30200.
Selenate => Adenylyl selenate. ATP + Selenate <=> Diphosphate + Adenylyl selenate (R04929, EC 2.7.7.4). Catalysed by bifunctional enzyme CysN/CysC: sulfate adenylyltransferase subunit 1 (Mspyr1_17030); sulfate adenylyltransferase subunit 2: Mspyr1_17020.
Se-Methyl-L-selenocysteine => Methaneselenol. Se-Methyl-L-selenocysteine + H2O <=> Pyruvate + Ammonia + Methaneselenol (R09366, EC 4.4.1.1). Catalysed by cystathionine gamma-lyase: Mspyr1_35630.
L-Selenocysteine => L-Selenocystathionine. O-Phosphorylhomoserine + L-Selenocysteine <=> L-Selenocystathionine + Orthophosphate (R04944, EC 2.5.1.48). Catalysed by cystathionine gamma-synthase: Mspyr1_14700.
Selenohomocysteine => L-Selenomethionine. Selenohomocysteine + 5-Methyltetrahydropteroyltri-L-glutamate <=> L-Selenomethionine + Tetrahydropteroyltri-L-glutamate (R09365, EC 2.1.1.13). Catalysed by 5-methyltetrahydrofolate--homocysteine methyltransferase: Mspyr1_23680.
L-Selenomethionine => Methaneselenol. L-Selenomethionine + H2O <=> Methaneselenol + Ammonia + 2-Oxobutanoate (R04770, EC 4.4.1.1). Catalysed by cystathionine gamma-lyase: Mspyr1_35630.
L-Selenomethionine => Selenomethionyl-tRNA(Met). ATP + L-Selenomethionine + tRNA(Met) <=> AMP + Diphosphate + Selenomethionyl-tRNA(Met) (R04773, EC 6.1.1.10). Catalysed by methionyl-tRNA synthetase: Mspyr1_13330.
L-Selenocysteine => L-Selenocystathionine. O-Succinyl-L-homoserine + L-Selenocysteine <=> L-Selenocystathionine + Succinate (R04946, EC 2.5.1.48). Catalysed by cystathionine gamma-synthase: Mspyr1_14700.
Selenite => Hydrogen selenide. Hydrogen selenide + 3 NADP+ + 3 H2O <=> Selenite + 3 NADPH + 5 H+ (R03596, EC 1.8.1.9). Catalysed by thioredoxin reductase (NADPH): Mspyr1_44210, Mspyr1_53350, Mspyr1_30160, Mspyr1_52030.
Methylselenic acid => Methaneselenol. 2 NADPH + 2 H+ + Methylselenic acid <=> 2 NADP+ + 2 H2O + Methaneselenol (R09372, EC 1.8.1.9). Catalysed by thioredoxin reductase (NADPH): Mspyr1_44210, Mspyr1_53350, Mspyr1_30160, Mspyr1_52030.
